De Novo Triacylglycerol Biosynthesis TG(i-20:0/19:0/21:0) (SMP0040079, PW040983)

Organism: Homo sapiens
Category: Metabolic

Description
A triglyceride (TG, triacylglycerol, TAG, or triacylglyceride) is an ester derived from glycerol and three fatty acids. Triglycerides are the main constituents of body fat in humans and other animals, as well as vegetable fat. They are also present in the blood to enable the bidirectional transference of adipose fat and blood glucose from the liver, and are a major component of human skin oils. (Wikipedia) De novo biosynthesis of triglycerides is also known as the phosphatidic acid pathway, and it is mainly associated with the liver and adipose tissue. All membrane-localized enzymes are coloured dark green in the image. First, dihydroxyacetone phosphate (or glycerone phosphate) from glycolysis is used by the cytosolic enzyme glycerol-3-phosphate dehydrogenase [NAD(+)] to synthesize sn-glycerol 3-phosphate. Second, the mitochondrial outer membrane enzyme glycerol-3-phosphate acyltransferase esterifies an acyl-group to the sn-1 position of sn-glycerol 3-phosphate to form 1-acyl-sn-glycerol 3-phosphate (lysophosphatidic acid or LPA). The next three steps are localized to the endoplasmic reticulum membrane. The enzyme 1-acyl-sn-glycerol-3-phosphate acyltransferase converts LPA into phosphatidic acid (1,2-diacyl-sn-glycerol 3-phosphate) by esterifying an acyl-group to the sn-2 position of the glycerol backbone. Next, magnesium-dependent phosphatidate phosphatase catalyzes the conversion of phosphatidic acid into diacylglycerol. Last, the enzyme diacylglycerol O-acyltransferase synthesizes triacylglycerol from diacylglycerol and a fatty acyl-CoA.

Proteins
Glycerol-3-phosphate acyltransferase 1, mitochondrial (GPAM, Q9HCL2); Glycerol-3-phosphate dehydrogenase [NAD(+)], cytoplasmic (GPD1, P21695); 1-acyl-sn-glycerol-3-phosphate acyltransferase alpha (AGPAT1, Q99943); Diacylglycerol O-acyltransferase 1 (DGAT1, O75907); Phosphatidate phosphatase LPIN1 (LPIN1, Q14693)

Metabolites
Coenzyme A; DG(i-20:0/19:0/0:0); Dihydroxyacetone phosphate; Glycerol 3-phosphate; Heneicosanoyl-CoA; Hydrogen Ion; Isoeicosanoyl-CoA; LPA(i-20:0/0:0); NAD; NADH; Nonadecanoyl-CoA; PA(i-20:0/19:0); Phosphate; TG(i-20:0/19:0/21:0); Water

Reactions and transport
1. NADH + Dihydroxyacetone phosphate + Hydrogen Ion => NAD + Glycerol 3-phosphate; catalyst: Glycerol-3-phosphate dehydrogenase [NAD(+)], cytoplasmic (GPD1)
2. Isoeicosanoyl-CoA + Glycerol 3-phosphate => Coenzyme A + LPA(i-20:0/0:0); catalyst: Glycerol-3-phosphate acyltransferase 1, mitochondrial (GPAM)
3. LPA(i-20:0/0:0) + Nonadecanoyl-CoA => Coenzyme A + PA(i-20:0/19:0); catalyst: 1-acyl-sn-glycerol-3-phosphate acyltransferase alpha (AGPAT1)
4. PA(i-20:0/19:0) + Water => DG(i-20:0/19:0/0:0) + Phosphate; catalyst: Phosphatidate phosphatase LPIN1 (LPIN1)
5. Heneicosanoyl-CoA + DG(i-20:0/19:0/0:0) => Coenzyme A + TG(i-20:0/19:0/21:0); catalyst: Diacylglycerol O-acyltransferase 1 (DGAT1)

Linked pathways
Glycolysis via Dihydroxyacetone phosphate

References
PMID 18238778, PMID 21873652, PMID 16214399, PMID 8944226, PMID 24549054, PMID 7772607, PMID 14702039, PMID 17974005